EMBL GEMs Anaerotruncus colihominis DSM 17241: Transport, Inner Membrane
Organism: Anaerotruncus colihominis DSM 17241
86 reactions and 44 genes.
The model file names no subsystems; reactions are grouped by the subsystem or pathway that their identifiers have in BiGG, VMH, KEGG or MetaCyc, so a group may be only a fragment of its pathway.

1. 1,2 diacylglycerol transport via flipping (periplasm to cytoplasm, n-C12:0) (12DGR120tipp)
   1,2-Diacyl-sn-glycerol (didodecanoyl, n-C12:0) [periplasm] -> 1,2-Diacyl-sn-glycerol (didodecanoyl, n-C12:0) [cytosol]

2. 1,2 diacylglycerol transport via flipping (periplasm to cytoplasm, n-C14:0) (12DGR140tipp)
   1,2-Diacyl-sn-glycerol (ditetradecanoyl, n-C14:0) [periplasm] -> 1,2-Diacyl-sn-glycerol (ditetradecanoyl, n-C14:0) [cytosol]

3. 1,2 diacylglycerol transport via flipping (periplasm to cytoplasm, n-C18:0) (12DGR180tipp)
   1,2-Diacyl-sn-glycerol (dioctadecanoyl, n-C18:0) [periplasm] -> 1,2-Diacyl-sn-glycerol (dioctadecanoyl, n-C18:0) [cytosol]

4. 1,2 diacylglycerol transport via flipping (periplasm to cytoplasm, n-C18:1) (12DGR181tipp)
   1,2-Diacyl-sn-glycerol (dioctadec-11-enoyl, n-C18:1) [periplasm] -> 1,2-Diacyl-sn-glycerol (dioctadec-11-enoyl, n-C18:1) [cytosol]

5. 2-Acyl-sn-glycero-3-phosphoethanolamine (n-C12:0) transporter via facilitated diffusion (periplasm) (2AGPE120tipp)
   2-Acyl-sn-glycero-3-phosphoethanolamine (n-C12:0) [periplasm] -> 2-Acyl-sn-glycero-3-phosphoethanolamine (n-C12:0) [cytosol]

6. 2-Acyl-sn-glycero-3-phosphoethanolamine (n-C14:0) transporter via facilitated diffusion (periplasm) (2AGPE140tipp)
   2-Acyl-sn-glycero-3-phosphoethanolamine (n-C14:0) [periplasm] -> 2-Acyl-sn-glycero-3-phosphoethanolamine (n-C14:0) [cytosol]

7. 2-Acyl-sn-glycero-3-phosphoethanolamine (n-C14:1) transporter via facilitated diffusion (periplasm) (2AGPE141tipp)
   2-Acyl-sn-glycero-3-phosphoethanolamine (n-C14:1) [periplasm] -> 2-Acyl-sn-glycero-3-phosphoethanolamine (n-C14:1) [cytosol]

8. 2-Acyl-sn-glycero-3-phosphoethanolamine (n-C18:0) transporter via facilitated diffusion (periplasm) (2AGPE180tipp)
   2-Acyl-sn-glycero-3-phosphoethanolamine (n-C18:0) [periplasm] -> 2-Acyl-sn-glycero-3-phosphoethanolamine (n-C18:0) [cytosol]

9. 2-Acyl-sn-glycero-3-phosphoethanolamine (n-C18:1) transporter via facilitated diffusion (periplasm) (2AGPE181tipp)
   2-Acyl-sn-glycero-3-phosphoethanolamine (n-C18:1) [periplasm] -> 2-Acyl-sn-glycero-3-phosphoethanolamine (n-C18:1) [cytosol]

10. 2-Acyl-sn-glycero-3-phosphoglycerol (n-C12:0) transporter via facilitated diffusion (periplasm) (2AGPG120tipp)
   2-Acyl-sn-glycero-3-phosphoglycerol (n-C12:0) [periplasm] -> 2-Acyl-sn-glycero-3-phosphoglycerol (n-C12:0) [cytosol]

11. 2-Acyl-sn-glycero-3-phosphoglycerol (n-C14:0) transporter via facilitated diffusion (periplasm) (2AGPG140tipp)
   2-Acyl-sn-glycero-3-phosphoglycerol (n-C14:0) [periplasm] -> 2-Acyl-sn-glycero-3-phosphoglycerol (n-C14:0) [cytosol]

12. 2-Acyl-sn-glycero-3-phosphoglycerol (n-C16:0) transporter via facilitated diffusion (periplasm) (2AGPG160tipp)
   2-Acyl-sn-glycero-3-phosphoglycerol (n-C16:0) [periplasm] -> 2-Acyl-sn-glycero-3-phosphoglycerol (n-C16:0) [cytosol]

13. 2-Acyl-sn-glycero-3-phosphoglycerol (n-C16:1) transporter via facilitated diffusion (periplasm) (2AGPG161tipp)
   2-Acyl-sn-glycero-3-phosphoglycerol (n-C16:1) [periplasm] -> 2-Acyl-sn-glycero-3-phosphoglycerol (n-C16:1) [cytosol]

14. 2-Acyl-sn-glycero-3-phosphoglycerol (n-C18:0) transporter via facilitated diffusion (periplasm) (2AGPG180tipp)
   2-Acyl-sn-glycero-3-phosphoglycerol (n-C18:0) [periplasm] -> 2-Acyl-sn-glycero-3-phosphoglycerol (n-C18:0) [cytosol]

15. 2-Acyl-sn-glycero-3-phosphoglycerol (n-C18:1) transporter via facilitated diffusion (periplasm) (2AGPG181tipp)
   2-Acyl-sn-glycero-3-phosphoglycerol (n-C18:1) [periplasm] -> 2-Acyl-sn-glycero-3-phosphoglycerol (n-C18:1) [cytosol]

16. 4 hydroxyphenylacetate transport in via proton symport periplasm (4HOXPACt2pp)
   H+ [periplasm] + 4-Hydroxyphenylacetate [periplasm] -> H+ [cytosol] + 4-Hydroxyphenylacetate [cytosol]
   Genes: NQ528_RS16130 [WP_006876660_1]

17. N-Acetyl-D-glucosamine transport via PEP:Pyr PTS  (periplasm) (ACGAptspp)
   Phosphoenolpyruvate [cytosol] + N-Acetyl-D-glucosamine [periplasm] -> N-Acetyl-D-glucosamine 6-phosphate [cytosol] + Pyruvate [cytosol]
   Genes: NQ528_RS02530 [WP_006873852_1] and WP_040342777.1

18. Na+/Acetate symport (periplasm) (ACt4pp)
   Acetate [periplasm] + Sodium [periplasm] <-> Acetate [cytosol] + Sodium [cytosol]

19. Adenine transport via proton symport (reversible) (periplasm) (ADEt2rpp)
   Adenine [periplasm] + H+ [periplasm] <-> Adenine [cytosol] + H+ [cytosol]
   Genes: NQ528_RS03440 [WP_040341984_1]

20. L-arabinose transport via ABC system (periplasm) (ARBabcpp), EC 3.6.3.17
   ATP [cytosol] + H2O [cytosol] + L-Arabinose [periplasm] -> ADP [cytosol] + L-Arabinose [cytosol] + H+ [cytosol] + Phosphate [cytosol]
   Genes: NQ528_RS03285 [WP_006873669_1] and NQ528_RS03280 [WP_006873670_1] and NQ528_RS03275 [WP_006873671_1]

21. L-arabinose transport via proton symport (periplasm) (ARBt2rpp)
   L-Arabinose [periplasm] + H+ [periplasm] <-> L-Arabinose [cytosol] + H+ [cytosol]

22. Butyrate transport via proton symport, reversible (periplasm) (BUTt2rpp)
   Butyrate (n-C4:0) [periplasm] + H+ [periplasm] <-> Butyrate (n-C4:0) [cytosol] + H+ [cytosol]

23. L-Cysteinylglycine (Cys-Gly) transport via ABC system (periplasm) (CGLYabcpp)
   ATP [cytosol] + H2O [cytosol] + Cys-Gly [periplasm] -> ADP [cytosol] + Cys-Gly [cytosol] + H+ [cytosol] + Phosphate [cytosol]
   Genes: WP_006875321.1 and NQ528_RS09090 [WP_006875323_1] and NQ528_RS00445 [WP_006875523_1] and NQ528_RS00450 [WP_006875524_1] and WP_006876946.1

24. CO2 transporter via diffusion (periplasm) (CO2tpp)
   CO2 [periplasm] <-> CO2 [cytosol]
   Genes: none (spontaneous)

25. Cytosine transport in via proton symport (periplasm) (CSNt2pp)
   Cytosine [periplasm] + H+ [periplasm] -> Cytosine [cytosol] + H+ [cytosol]
   Genes: codB [WP_034553587_1]

26. 2-dehydro-3-deoxy-D-gluconate transport via proton symport, reversible (periplasm) (DDGLCNt2rpp)
   2-Dehydro-3-deoxy-D-gluconate [periplasm] + H+ [periplasm] <-> 2-Dehydro-3-deoxy-D-gluconate [cytosol] + H+ [cytosol]
   Genes: NQ528_RS07095 [WP_006875819_1]

27. Ethanol reversible transport via diffusion (periplasm) (ETOHtrpp)
   Ethanol [periplasm] <-> Ethanol [cytosol]
   Genes: none (spontaneous)

28. Fatty-acid--CoA ligase (isobutanoate transport via vectoral Co-A coupling) (FACOAL40It2pp)
   ATP [cytosol] + CoA [cytosol] + H+ [periplasm] + Isobutyrate [periplasm] -> AMP [cytosol] + H+ [cytosol] + Diphosphate [cytosol] + Isobutyryl-CoA [cytosol]

29. Fatty-acid--CoA ligase (isovalerate transport via vectoral Co-A coupling) (FACOAL50It2pp)
   ATP [cytosol] + CoA [cytosol] + H+ [periplasm] + 3-Methylbutanoic acid [periplasm] -> AMP [cytosol] + H+ [cytosol] + Diphosphate [cytosol] + Isovaleryl-CoA [cytosol]

30. Enterochelin transport2 via ABC system periplasm (FEENTER2tpp)
   ATP [cytosol] + Enterochelin [cytosol] + H2O [cytosol] -> ADP [cytosol] + H+ [cytosol] + Phosphate [cytosol] + Enterochelin [periplasm]
   Genes: NQ528_RS05230 [WP_006874176_1]

31. Formamide transport (FOAMtrpp)
   Formamide [cytosol] <-> Formamide [periplasm]

32. D-galactose transport via ABC system (periplasm) (GALabcpp), EC 3.6.3.17
   ATP [cytosol] + H2O [cytosol] + D-Galactose [periplasm] -> ADP [cytosol] + D-Galactose [cytosol] + H+ [cytosol] + Phosphate [cytosol]
   Genes: NQ528_RS02945 [WP_006873746_1] and NQ528_RS02940 [WP_006873748_1] and mglC [WP_024730918_1]

33. L-galactonate transport via proton symport (periplasm) (GALCTNLt2pp)
   L-Galactonate [periplasm] + H+ [periplasm] -> L-Galactonate [cytosol] + H+ [cytosol]

34. D-glucose transport via ABC system (periplasm) (GLCabcpp), EC 3.6.3.17
   ATP [cytosol] + H2O [cytosol] + D-Glucose [periplasm] -> ADP [cytosol] + D-Glucose [cytosol] + H+ [cytosol] + Phosphate [cytosol]
   Genes: NQ528_RS02945 [WP_006873746_1] and NQ528_RS02940 [WP_006873748_1] and mglC [WP_024730918_1]

35. D-gluconate transport via proton symport, reversible (periplasm) (GLCNt2rpp)
   D-Gluconate [periplasm] + H+ [periplasm] <-> D-Gluconate [cytosol] + H+ [cytosol]
   Genes: NQ528_RS02725 [WP_006873806_1] or NQ528_RS01230 [WP_006876926_1]

36. D-glucuronate transport via proton symport, reversible (periplasm) (GLCURt2rpp)
   D-Glucuronate [periplasm] + H+ [periplasm] <-> D-Glucuronate [cytosol] + H+ [cytosol]

37. Glycerol transport via channel (periplasm) (GLYCtpp)
   Glycerol [cytosol] <-> Glycerol [periplasm]
   Genes: none (spontaneous)

38. Guanine transport via diffusion (periplasm) (GUAtpp)
   Guanine [periplasm] <-> Guanine [cytosol]
   Genes: WP_006873192.1

39. H2O transport via diffusion (periplasm) (H2Otpp)
   H2O [periplasm] <-> H2O [cytosol]
   Genes: none (spontaneous)

40. Hydrogen transport diffusion (periplasm) (H2tpp)
   H2 [periplasm] <-> H2 [cytosol]
   Genes: none (spontaneous)

41. Hexanoate transport via proton symport, reversible (periplasm) (HEXt2rpp)
   H+ [periplasm] + Hexanoate (n-C6:0) [periplasm] <-> H+ [cytosol] + Hexanoate (n-C6:0) [cytosol]

42. Hypoxanthine transport (periplasm) (HYXNtpp)
   Hypoxanthine [periplasm] <-> Hypoxanthine [cytosol]

43. L-idonate transport via proton symport, reversible (periplasm) (IDONt2rpp), EC 3.6.3
   H+ [periplasm] + L-Idonate [periplasm] <-> H+ [cytosol] + L-Idonate [cytosol]
   Genes: NQ528_RS02725 [WP_006873806_1]

44. L-isoleucine transport via ABC system (periplasm) (ILEabcpp)
   ATP [cytosol] + H2O [cytosol] + L-Isoleucine [periplasm] -> ADP [cytosol] + H+ [cytosol] + L-Isoleucine [cytosol] + Phosphate [cytosol]
   Genes: (NQ528_RS05480 [WP_006874234_1] and WP_006874773.1 and NQ528_RS10575 [WP_006874774_1] and NQ528_RS09490 [WP_006875411_1] and NQ528_RS00265 [WP_006875482_1]) or (NQ528_RS05480 [WP_006874234_1] and WP_006874773.1 and NQ528_RS10575 [WP_006874774_1] and NQ528_RS00265 [WP_006875482_1] and NQ528_RS00285 [WP_006875486_1]) or (NQ528_RS05495 [WP_006874237_1] and WP_006874773.1 and NQ528_RS08605 [WP_006875208_1] and WP_006876784.1 and WP_040343336.1)

45. L-leucine transport via ABC system (periplasm) (LEUabcpp)
   ATP [cytosol] + H2O [cytosol] + L-Leucine [periplasm] -> ADP [cytosol] + H+ [cytosol] + L-Leucine [cytosol] + Phosphate [cytosol]
   Genes: (NQ528_RS05480 [WP_006874234_1] and WP_006874773.1 and NQ528_RS10575 [WP_006874774_1] and NQ528_RS00285 [WP_006875486_1]) or (NQ528_RS05480 [WP_006874234_1] and WP_006874773.1 and NQ528_RS10575 [WP_006874774_1] and NQ528_RS09490 [WP_006875411_1] and NQ528_RS00265 [WP_006875482_1]) or (NQ528_RS05480 [WP_006874234_1] and WP_006874773.1 and NQ528_RS10575 [WP_006874774_1] and NQ528_RS00265 [WP_006875482_1] and NQ528_RS00285 [WP_006875486_1]) or (NQ528_RS05495 [WP_006874237_1] and WP_006874773.1 and NQ528_RS08605 [WP_006875208_1] and WP_006876784.1 and WP_040343336.1)

46. L-lysine transport via ABC system (periplasm) (LYSabcpp), EC 3.6.3.21
   ATP [cytosol] + H2O [cytosol] + L-Lysine [periplasm] -> ADP [cytosol] + H+ [cytosol] + L-Lysine [cytosol] + Phosphate [cytosol]
   Genes: NQ528_RS08655 [WP_006875222_1] and NQ528_RS08660 [WP_006875223_1]

47. L-Lyxose transport via proton symport (periplasm) (LYXt2pp)
   H+ [periplasm] + L-Lyxose [periplasm] -> H+ [cytosol] + L-Lyxose [cytosol]

48. Methanol reversible transport via diffusion (periplasm) (MEOHtrpp)
   Methanol [periplasm] <-> Methanol [cytosol]
   Genes: none (spontaneous)

49. Phosphatidate transport via ABC system (n-C12:0, periplasm) (PA120abcpp)
   ATP [cytosol] + H2O [cytosol] + 1,2-didodecanoyl-sn-glycerol 3-phosphate [cytosol] -> ADP [cytosol] + H+ [cytosol] + Phosphate [cytosol] + 1,2-didodecanoyl-sn-glycerol 3-phosphate [periplasm]
   Genes: NQ528_RS10190 [WP_006877198_1]

50. Phosphatidate transport via ABC system (n-C14:0, periplasm) (PA140abcpp)
   ATP [cytosol] + H2O [cytosol] + 1,2-ditetradecanoyl-sn-glycerol 3-phosphate [cytosol] -> ADP [cytosol] + H+ [cytosol] + Phosphate [cytosol] + 1,2-ditetradecanoyl-sn-glycerol 3-phosphate [periplasm]
   Genes: NQ528_RS10190 [WP_006877198_1]

51. Phosphatidate transport via ABC system (n-C18:0, periplasm) (PA180abcpp)
   ATP [cytosol] + H2O [cytosol] + 1,2-dioctadecanoyl-sn-glycerol 3-phosphate [cytosol] -> ADP [cytosol] + H+ [cytosol] + Phosphate [cytosol] + 1,2-dioctadecanoyl-sn-glycerol 3-phosphate [periplasm]
   Genes: NQ528_RS10190 [WP_006877198_1]

52. Phosphatidate transport via ABC system (n-C18:1, periplasm) (PA181abcpp)
   ATP [cytosol] + H2O [cytosol] + 1,2-dioctadec-11-enoyl-sn-glycerol 3-phosphate [cytosol] -> ADP [cytosol] + H+ [cytosol] + Phosphate [cytosol] + 1,2-dioctadec-11-enoyl-sn-glycerol 3-phosphate [periplasm]
   Genes: NQ528_RS10190 [WP_006877198_1]

53. Phosphatidylethanolamine transport via ABC system (n-C12:0, periplasm) (PE120abcpp)
   ATP [cytosol] + H2O [cytosol] + Phosphatidylethanolamine (didodecanoyl, n-C12:0) [cytosol] -> ADP [cytosol] + H+ [cytosol] + Phosphate [cytosol] + Phosphatidylethanolamine (didodecanoyl, n-C12:0) [periplasm]
   Genes: NQ528_RS10190 [WP_006877198_1]

54. Phosphatidylethanolamine transport via ABC system (n-C14:0, periplasm) (PE140abcpp)
   ATP [cytosol] + H2O [cytosol] + Phosphatidylethanolamine (ditetradecanoyl, n-C14:0) [cytosol] -> ADP [cytosol] + H+ [cytosol] + Phosphate [cytosol] + Phosphatidylethanolamine (ditetradecanoyl, n-C14:0) [periplasm]
   Genes: NQ528_RS10190 [WP_006877198_1]

55. Phosphatidylethanolamine transport via ABC system (n-C14:1, periplasm) (PE141abcpp)
   ATP [cytosol] + H2O [cytosol] + Phosphatidylethanolamine (ditetradec-7-enoyl, n-C14:1) [cytosol] -> ADP [cytosol] + H+ [cytosol] + Phosphate [cytosol] + Phosphatidylethanolamine (ditetradec-7-enoyl, n-C14:1) [periplasm]
   Genes: NQ528_RS10190 [WP_006877198_1]

56. Phosphatidylethanolamine transport via ABC system (n-C18:0, periplasm) (PE180abcpp)
   ATP [cytosol] + H2O [cytosol] + Phosphatidylethanolamine (dioctadecanoyl, n-C18:0) [cytosol] -> ADP [cytosol] + H+ [cytosol] + Phosphate [cytosol] + Phosphatidylethanolamine (dioctadecanoyl, n-C18:0) [periplasm]
   Genes: NQ528_RS10190 [WP_006877198_1]

57. Phosphatidylethanolamine transport via ABC system (n-C18:1, periplasm) (PE181abcpp)
   ATP [cytosol] + H2O [cytosol] + Phosphatidylethanolamine (dioctadec-11-enoyl, n-C18:1) [cytosol] -> ADP [cytosol] + H+ [cytosol] + Phosphate [cytosol] + Phosphatidylethanolamine (dioctadec-11-enoyl, n-C18:1) [periplasm]
   Genes: NQ528_RS10190 [WP_006877198_1]

58. Phosphatidylglycerol transport via ABC system (n-C12:0, periplasm) (PG120abcpp)
   ATP [cytosol] + H2O [cytosol] + Phosphatidylglycerol (didodecanoyl, n-C12:0) [cytosol] -> ADP [cytosol] + H+ [cytosol] + Phosphate [cytosol] + Phosphatidylglycerol (didodecanoyl, n-C12:0) [periplasm]
   Genes: NQ528_RS10190 [WP_006877198_1]

59. Phosphatidylglycerol transport via ABC system (n-C14:0, periplasm) (PG140abcpp)
   ATP [cytosol] + H2O [cytosol] + Phosphatidylglycerol (ditetradecanoyl, n-C14:0) [cytosol] -> ADP [cytosol] + H+ [cytosol] + Phosphate [cytosol] + Phosphatidylglycerol (ditetradecanoyl, n-C14:0) [periplasm]
   Genes: NQ528_RS10190 [WP_006877198_1]

60. Phosphatidylglycerol transport via ABC system (n-C16:0, periplasm) (PG160abcpp)
   ATP [cytosol] + H2O [cytosol] + Phosphatidylglycerol (dihexadecanoyl, n-C16:0) [cytosol] -> ADP [cytosol] + H+ [cytosol] + Phosphate [cytosol] + Phosphatidylglycerol (dihexadecanoyl, n-C16:0) [periplasm]
   Genes: NQ528_RS10190 [WP_006877198_1]

61. Phosphatidylglycerol transport via ABC system (n-C16:1, periplasm) (PG161abcpp)
   ATP [cytosol] + H2O [cytosol] + Phosphatidylglycerol (dihexadec-9-enoyl, n-C16:1) [cytosol] -> ADP [cytosol] + H+ [cytosol] + Phosphate [cytosol] + Phosphatidylglycerol (dihexadec-9-enoyl, n-C16:1) [periplasm]
   Genes: NQ528_RS10190 [WP_006877198_1]

62. Phosphatidylglycerol transport via ABC system (n-C18:0, periplasm) (PG180abcpp)
   ATP [cytosol] + H2O [cytosol] + Phosphatidylglycerol (dioctadecanoyl, n-C18:0) [cytosol] -> ADP [cytosol] + H+ [cytosol] + Phosphate [cytosol] + Phosphatidylglycerol (dioctadecanoyl, n-C18:0) [periplasm]
   Genes: NQ528_RS10190 [WP_006877198_1]

63. Phosphatidylglycerol transport via ABC system (n-C18:1, periplasm) (PG181abcpp)
   ATP [cytosol] + H2O [cytosol] + Phosphatidylglycerol (dioctadec-11-enoyl, n-C18:1) [cytosol] -> ADP [cytosol] + H+ [cytosol] + Phosphate [cytosol] + Phosphatidylglycerol (dioctadec-11-enoyl, n-C18:1) [periplasm]
   Genes: NQ528_RS10190 [WP_006877198_1]

64. Phosphatidylglycerophosphate transport via ABC system (n-C12:0, periplasm) (PGP120abcpp)
   ATP [cytosol] + H2O [cytosol] + Phosphatidylglycerophosphate (didodecanoyl, n-C12:0) [cytosol] -> ADP [cytosol] + H+ [cytosol] + Phosphate [cytosol] + Phosphatidylglycerophosphate (didodecanoyl, n-C12:0) [periplasm]
   Genes: NQ528_RS10190 [WP_006877198_1]

65. Phosphatidylglycerophosphate transport via ABC system (n-C14:0, periplasm) (PGP140abcpp)
   ATP [cytosol] + H2O [cytosol] + Phosphatidylglycerophosphate (ditetradecanoyl, n-C14:0) [cytosol] -> ADP [cytosol] + H+ [cytosol] + Phosphate [cytosol] + Phosphatidylglycerophosphate (ditetradecanoyl, n-C14:0) [periplasm]
   Genes: NQ528_RS10190 [WP_006877198_1]

66. Phosphatidylglycerophosphate transport via ABC system (n-C16:0, periplasm) (PGP160abcpp)
   ATP [cytosol] + H2O [cytosol] + Phosphatidylglycerophosphate (dihexadecanoyl, n-C16:0) [cytosol] -> ADP [cytosol] + H+ [cytosol] + Phosphate [cytosol] + Phosphatidylglycerophosphate (dihexadecanoyl, n-C16:0) [periplasm]
   Genes: NQ528_RS10190 [WP_006877198_1]

67. Phosphatidylglycerophosphate transport via ABC system (n-C16:1, periplasm) (PGP161abcpp)
   ATP [cytosol] + H2O [cytosol] + Phosphatidylglycerophosphate (dihexadec-9-enoyl, n-C16:1) [cytosol] -> ADP [cytosol] + H+ [cytosol] + Phosphate [cytosol] + Phosphatidylglycerophosphate (dihexadec-9-enoyl, n-C16:1) [periplasm]
   Genes: NQ528_RS10190 [WP_006877198_1]

68. Phosphatidylglycerophosphate transport via ABC system (n-C18:0, periplasm) (PGP180abcpp)
   ATP [cytosol] + H2O [cytosol] + Phosphatidylglycerophosphate (dioctadecanoyl, n-C18:0) [cytosol] -> ADP [cytosol] + H+ [cytosol] + Phosphate [cytosol] + Phosphatidylglycerophosphate (dioctadecanoyl, n-C18:0) [periplasm]
   Genes: NQ528_RS10190 [WP_006877198_1]

69. Phosphatidylglycerophosphate transport via ABC system (n-C18:1, periplasm) (PGP181abcpp)
   ATP [cytosol] + H2O [cytosol] + Phosphatidylglycerophosphate (dioctadec-11-enoyl, n-C18:1) [cytosol] -> ADP [cytosol] + H+ [cytosol] + Phosphate [cytosol] + Phosphatidylglycerophosphate (dioctadec-11-enoyl, n-C18:1) [periplasm]
   Genes: NQ528_RS10190 [WP_006877198_1]

70. Protoheme transport via ABC system (periplasm) (PHEMEabcpp), EC 3.6.3.41
   ATP [cytosol] + H2O [cytosol] + Protoheme [cytosol] -> ADP [cytosol] + H+ [cytosol] + Phosphate [cytosol] + Protoheme [periplasm]
   Genes: tgt [WP_006875275_1] and yajC [WP_006875276_1] and NQ528_RS07895 [WP_006875635_1]

71. Na+/Propionate symporter (periplasm) (PPAt4pp)
   Sodium [periplasm] + Propionate (n-C3:0) [periplasm] -> Sodium [cytosol] + Propionate (n-C3:0) [cytosol]
   Genes: putP [WP_006875922_1]

72. L-proline reversible transport via proton symport (periplasm) (PROt2rpp)
   H+ [periplasm] + L-Proline [periplasm] <-> H+ [cytosol] + L-Proline [cytosol]

73. Na+/Proline-L symporter (periplasm) (PROt4pp)
   Sodium [periplasm] + L-Proline [periplasm] -> Sodium [cytosol] + L-Proline [cytosol]
   Genes: putP [WP_006875922_1]

74. Pyruvate transport via sodium symport (PYRt4pp)
   Sodium [periplasm] + Pyruvate [periplasm] -> Sodium [cytosol] + Pyruvate [cytosol]

75. Quinate transport (periplasm) (QUIN2tpp)
   Quinate [periplasm] <-> Quinate [cytosol]

76. D-ribose transport via ABC system (periplasm) (RIBabcpp), EC 3.6.3.17
   ATP [cytosol] + H2O [cytosol] + D-Ribose [periplasm] -> ADP [cytosol] + H+ [cytosol] + Phosphate [cytosol] + D-Ribose [cytosol]
   Genes: NQ528_RS03275 [WP_006873671_1] or (NQ528_RS01000 [WP_006876983_1] and alsC [WP_006876984_1] and alsB [WP_024731162_1])

77. Salmochelin S4 transport via ABC system periplasm (SALCHS4abcpp)
   ATP [cytosol] + H2O [cytosol] + Salmochelin-S4 [cytosol] -> ADP [cytosol] + H+ [cytosol] + Phosphate [cytosol] + Salmochelin-S4 [periplasm]
   Genes: NQ528_RS05230 [WP_006874176_1]

78. L-threonine transport via ABC system (periplasm) (THRabcpp)
   ATP [cytosol] + H2O [cytosol] + L-Threonine [periplasm] -> ADP [cytosol] + H+ [cytosol] + Phosphate [cytosol] + L-Threonine [cytosol]
   Genes: (NQ528_RS05480 [WP_006874234_1] and WP_006874773.1 and NQ528_RS10575 [WP_006874774_1] and NQ528_RS09490 [WP_006875411_1] and NQ528_RS00265 [WP_006875482_1]) or (NQ528_RS05480 [WP_006874234_1] and WP_006874773.1 and NQ528_RS10575 [WP_006874774_1] and NQ528_RS00265 [WP_006875482_1] and NQ528_RS00285 [WP_006875486_1])

79. Toluene transport via diffusion (TOLtpp)
   Toluene [periplasm] <-> Toluene [cytosol]

80. UHBZ1t LPAREN pp RPAREN (UHBZ1t_pp)
   H+ [periplasm] + 4-Hydroxybenzoate [periplasm] <-> 4-Hydroxybenzoate [cytosol] + H+ [cytosol]

81. L-valine transport via ABC system (periplasm) (VALabcpp)
   ATP [cytosol] + H2O [cytosol] + L-Valine [periplasm] -> ADP [cytosol] + H+ [cytosol] + Phosphate [cytosol] + L-Valine [cytosol]
   Genes: (NQ528_RS05480 [WP_006874234_1] and WP_006874773.1 and NQ528_RS10575 [WP_006874774_1] and NQ528_RS09490 [WP_006875411_1] and NQ528_RS00265 [WP_006875482_1]) or (NQ528_RS05480 [WP_006874234_1] and WP_006874773.1 and NQ528_RS10575 [WP_006874774_1] and NQ528_RS00265 [WP_006875482_1] and NQ528_RS00285 [WP_006875486_1]) or (NQ528_RS05495 [WP_006874237_1] and WP_006874773.1 and NQ528_RS08605 [WP_006875208_1] and WP_006876784.1 and WP_040343336.1)

82. Xanthine transport in via proton symport (periplasm) (XANt2pp)
   H+ [periplasm] + Xanthine [periplasm] -> H+ [cytosol] + Xanthine [cytosol]
   Genes: WP_006873192.1

83. L-cysteine uptake via ABC system (periplasm) (CYSabcpp), EC 3.6.3.21
   ATP [cytosol] + H2O [cytosol] + L-Cysteine [periplasm] -> ADP [cytosol] + L-Cysteine [cytosol] + H+ [cytosol] + Phosphate [cytosol]
   Genes: NQ528_RS08655 [WP_006875222_1] and NQ528_RS08660 [WP_006875223_1] and NQ528_RS08650 [WP_024730420_1]

84. L-cysteine export via facilitated transport (CYStpp)
   L-Cysteine [cytosol] -> L-Cysteine [periplasm]
   Genes: WP_006873150.1

85. D-arabinose transport via ABC system (periplasm) (DARBabcpp)
   ATP [cytosol] + H2O [cytosol] + D Arabinose [periplasm] -> ADP [cytosol] + H+ [cytosol] + Phosphate [cytosol] + D Arabinose [cytosol]
   Genes: NQ528_RS03285 [WP_006873669_1] and NQ528_RS03280 [WP_006873670_1] and NQ528_RS03275 [WP_006873671_1]

86. D-arabinose transport via proton antiport (periplasm) (DARBt3ipp)
   H+ [periplasm] + D Arabinose [cytosol] -> H+ [cytosol] + D Arabinose [periplasm]
   Genes: NQ528_RS16050 [WP_006876643_1]